A KEGG organism pathway
Organism: Campylobacter lari NCTC 11845 (Prokaryotes > Bacteria > Campylobacterota > Campylobacter)
Projected from a reference pathway through KEGG orthologs, so not all of it need apply to this organism.

[Genes]
* mutS2 (UPTC3659_1370): DNA mismatch binding protein, MutS2 family [K07456]
* rep (UPTC3659_0899): ATP-dependent DNA helicase [K03657; EC 5.6.2.4]
* UPTC3659_1268: UvrD/REP family helicase [K03657; EC 5.6.2.4]
* xseA (UPTC3659_1560): exodeoxyribonuclease VII, large subunit [K03601; EC 3.1.11.6]
* xseB (UPTC3659_1375): exodeoxyribonuclease VII, small subunit [K03602; EC 3.1.11.6]
* recJ (UPTC3659_0018): single-stranded DNA-specific exonuclease [K07462; EC 3.1.-.-]
* ssb (UPTC3659_1165): single-stranded DNA binding protein [K03111]
* dnaE (UPTC3659_1100): DNA polymerase III, alpha subunit [K02337; EC 2.7.7.7]
* dnaN (UPTC3659_0002): DNA polymerase III, beta subunit [K02338; EC 2.7.7.7]
* dnaX (UPTC3659_0498): DNA polymerase III, gamma and tau subunits [K02343; EC 2.7.7.7]
* holA (UPTC3659_1163): DNA polymerase III, delta subunit [K02340; EC 2.7.7.7]
* holB (UPTC3659_0770): DNA polymerase III, delta prime subunit [K02341; EC 2.7.7.7]
* dnaQ (UPTC3659_1239): DNA polymerase III, epsilon subunit [K02342; EC 2.7.7.7]
* ligA (UPTC3659_0772): DNA ligase, NAD-dependent [K01972; EC 6.5.1.2]

This pathway is Mismatch repair - Campylobacter lari NCTC 11845.
KEGG pathway cln03430
Class: Genetic Information Processing > Replication and repair
